BiGGr 562_22351: Membrane Lipid Metabolism
Organism: Escherichia coli (genome 562.22351)
29 reactions and 10 genes.
The model file names no subsystems; reactions are grouped by the subsystem or pathway that their identifiers have in BiGG, VMH, KEGG or MetaCyc, so a group may be only a fragment of its pathway.

- oleoyl-CoA(4-) <=> trans-2-octadecenoyl-CoA(4-) in the cytosol. 3-cis-2-trans-enoyl-CoA isomerase (EC 5.3.3.8), encoded by PMKJLEBF_04418.
- (3S)-3-hydroxyoctadecanoyl-CoA(4-) <=> water + trans-2-octadecenoyl-CoA(4-) in the cytosol. 3-hydroxyacyl-CoA dehydratase (3-hydroxyoctadecanoyl-CoA) (EC 4.2.1.134, 4.2.1.17), encoded by PMKJLEBF_01086 or PMKJLEBF_04418.
- (9Z)-myristoleoyl-CoA(4-) <=> trans-tetradec-2-enoyl-CoA(4-) in the cytosol. 3-cis-2-trans-enoyl-CoA isomerase (EC 5.3.3.8), encoded by PMKJLEBF_04418.
- (S)-3-hydroxytetradecanoyl-CoA(4-) <=> water + trans-tetradec-2-enoyl-CoA(4-) in the cytosol. 3-hydroxyacyl-CoA dehydratase (3-hydroxytetradecanoyl-CoA) (EC 4.2.1.17, 4.2.1.74), encoded by PMKJLEBF_01086 or PMKJLEBF_04418.
- palmitoleoyl-CoA(4-) <=> (E)-hexadec-2-enoyl-CoA(4-) in the cytosol. 3-cis-2-trans-enoyl-CoA isomerase (EC 5.3.3.8), encoded by PMKJLEBF_04418.
- (S)-3-hydroxypalmitoyl-CoA(4-) <=> water + (E)-hexadec-2-enoyl-CoA(4-) in the cytosol. 3-hydroxyacyl-CoA dehydratase (3-hydroxyhexadecanoyl-CoA) (EC 4.2.1.17, 4.2.1.74), encoded by PMKJLEBF_01086 or PMKJLEBF_04418.
- (S)-3-hydroxydecanoyl-CoA(4-) <=> trans-dec-2-enoyl-CoA(4-) + water in the cytosol. 3-hydroxyacyl-CoA dehydratase (3-hydroxydecanoyl-CoA) (EC 4.2.1.17, 4.2.1.74), encoded by PMKJLEBF_01086 or PMKJLEBF_04418.
- acetyl-CoA(4-) + ATP(4-) + hydrogencarbonate => ADP(3-) + hydron + malonyl-CoA(5-) + hydrogenphosphate in the cytosol. acetyl-CoA carboxylase (EC 6.4.1.2), encoded by PMKJLEBF_01110 and PMKJLEBF_00080 and PMKJLEBF_00079 and PMKJLEBF_03571.
- 3-oxotetradecanoyl-CoA(4-) + hydron + NADH(2-) <=> (S)-3-hydroxytetradecanoyl-CoA(4-) + NAD(1-) in the cytosol. 3-hydroxyacyl-CoA dehydrogenase (3-oxotetradecanoyl-CoA) (EC 1.1.1.211, 1.1.1.35), encoded by PMKJLEBF_04418 or PMKJLEBF_01086.
- 3-oxodecanoyl-CoA(4-) + hydron + NADH(2-) <=> (S)-3-hydroxydecanoyl-CoA(4-) + NAD(1-) in the cytosol. 3-hydroxyacyl-CoA dehydrogenase (3-oxodecanoyl-CoA) (EC 1.1.1.211, 1.1.1.35), encoded by PMKJLEBF_04418 or PMKJLEBF_01086.
- 3-oxolauroyl-CoA(4-) + hydron + NADH(2-) <=> (S)-3-hydroxylauroyl-CoA(4-) + NAD(1-) in the cytosol. 3-hydroxyacyl-CoA dehydrogenase (3-oxododecanoyl-CoA) (EC 1.1.1.211, 1.1.1.35), encoded by PMKJLEBF_04418 or PMKJLEBF_01086.
- (S)-3-hydroxylauroyl-CoA(4-) <=> trans-dodec-2-enoyl-CoA(4-) + water in the cytosol. 3-hydroxyacyl-CoA dehydratase (3-hydroxydodecanoyl-CoA) (EC 4.2.1.17, 4.2.1.74), encoded by PMKJLEBF_01086 or PMKJLEBF_04418.
- 3-oxopalmitoyl-CoA(4-) + hydron + NADH(2-) <=> (S)-3-hydroxypalmitoyl-CoA(4-) + NAD(1-) in the cytosol. 3-hydroxyacyl-CoA dehydrogenase (3-oxohexadecanoyl-CoA) (EC 1.1.1.211, 1.1.1.35), encoded by PMKJLEBF_01086 or PMKJLEBF_04418.
- acetoacetyl-CoA(4-) + hydron + NADH(2-) <=> (S)-3-hydroxybutanoyl-CoA(4-) + NAD(1-) in the cytosol. 3-hydroxyacyl-CoA dehydrogenase (acetoacetyl-CoA) (EC 1.1.1.35), encoded by PMKJLEBF_04418 or PMKJLEBF_01086.
- (S)-3-hydroxybutanoyl-CoA(4-) <=> crotonoyl-CoA(4-) + water in the cytosol. 3-hydroxyacyl-CoA dehydratase (3-hydroxybutanoyl-CoA) (EC 4.2.1.150, 4.2.1.17, 4.2.1.55), encoded by PMKJLEBF_01086 or PMKJLEBF_04418.
- 3-oxohexanoyl-CoA(4-) + hydron + NADH(2-) <=> (S)-3-hydroxyhexanoyl-CoA(4-) + NAD(1-) in the cytosol. 3-hydroxyacyl-CoA dehydrogenase (3-oxohexanoyl-CoA) (EC 1.1.1.211, 1.1.1.35), encoded by PMKJLEBF_04418 or PMKJLEBF_01086.
- (S)-3-hydroxyhexanoyl-CoA(4-) <=> water + trans-hex-2-enoyl-CoA(4-) in the cytosol. 3-hydroxyacyl-CoA dehydratase (3-hydroxyhexanoyl-CoA) (EC 4.2.1.17, 4.2.1.74), encoded by PMKJLEBF_01086 or PMKJLEBF_04418.
- 3-oxooctanoyl-CoA(4-) + hydron + NADH(2-) <=> (S)-3-hydroxyoctanoyl-CoA(4-) + NAD(1-) in the cytosol. 3-hydroxyacyl-CoA dehydrogenase (3-oxooctanoyl-CoA) (EC 1.1.1.211, 1.1.1.35), encoded by PMKJLEBF_04418 or PMKJLEBF_01086.
- (S)-3-hydroxyoctanoyl-CoA(4-) <=> water + trans-oct-2-enoyl-CoA(4-) in the cytosol. 3-hydroxyacyl-CoA dehydratase (3-hydroxyoctanoyl-CoA) (EC 4.2.1.17, 4.2.1.74), encoded by PMKJLEBF_01086 or PMKJLEBF_04418.
- 3-oxooctadecanoyl-CoA(4-) + hydron + NADH(2-) <=> (3S)-3-hydroxyoctadecanoyl-CoA(4-) + NAD(1-) in the cytosol. 3-hydroxyacyl-CoA dehydrogenase (3-oxooctadecanoyl-CoA), peroxisomal (EC 1.1.1.35), encoded by PMKJLEBF_04418 or PMKJLEBF_01086.
- acetyl-CoA(4-) + myristoyl-CoA(4-) <=> 3-oxopalmitoyl-CoA(4-) + coenzyme A(4-) in the cytosol. acetyl-CoA C-acyltransferase (tetradecanoyl-CoA) (r), encoded by PMKJLEBF_01085 or PMKJLEBF_04419.
- acetyl-CoA(4-) + butyryl-CoA(4-) <=> 3-oxohexanoyl-CoA(4-) + coenzyme A(4-) in the cytosol. acetyl-CoA C-acyltransferase (butanoyl-CoA) (r) (EC 2.3.1.16, 2.3.1.9), encoded by PMKJLEBF_01085 or PMKJLEBF_04419.
- acetyl-CoA(4-) + hexanoyl-CoA(4-) <=> 3-oxooctanoyl-CoA(4-) + coenzyme A(4-) in the cytosol. acetyl-CoA C-acyltransferase (hexanoyl-CoA) (r) (EC 2.3.1.9), encoded by PMKJLEBF_01085 or PMKJLEBF_04419.
- acetyl-CoA(4-) + octanoyl-CoA(4-) <=> 3-oxodecanoyl-CoA(4-) + coenzyme A(4-) in the cytosol. acetyl-CoA C-acyltransferase (octanoyl-CoA) (r) (EC 2.3.1.16, 2.3.1.9), encoded by PMKJLEBF_01085 or PMKJLEBF_04419.
- acetyl-CoA(4-) + decanoyl-CoA(4-) <=> 3-oxolauroyl-CoA(4-) + coenzyme A(4-) in the cytosol. acetyl-CoA C-acyltransferase (decanoyl-CoA) (r) (EC 2.3.1.9), encoded by PMKJLEBF_04419 or PMKJLEBF_01085.
- acetyl-CoA(4-) + lauroyl-CoA(4-) <=> 3-oxotetradecanoyl-CoA(4-) + coenzyme A(4-) in the cytosol. acetyl-CoA C-acyltransferase (dodecanoyl-CoA) (r), encoded by PMKJLEBF_01085 or PMKJLEBF_04419.
- 2 acetyl-CoA(4-) <=> acetoacetyl-CoA(4-) + coenzyme A(4-) in the cytosol. acetyl-CoA C-acetyltransferase (EC 2.3.1.9), encoded by PMKJLEBF_01198 or PMKJLEBF_01085 or PMKJLEBF_04419.
- 3-oxooctadecanoyl-CoA(4-) + coenzyme A(4-) <=> acetyl-CoA(4-) + palmitoyl-CoA(4-) in the cytosol. acetyl-CoA acyltransferase (hexadecanoyl-CoA), (r), encoded by PMKJLEBF_01085 or PMKJLEBF_04419.
- acetyl-CoA(4-) + oxalate(2-) <=> acetate + oxalyl-CoA(5-) in the cytosol. acetyl-CoA:oxalate CoA-transferase, encoded by PMKJLEBF_01061.